One subsystem of AGORA2 Arcobacter butzleri 7h1h, a genome-scale metabolic model of Arcobacter butzleri 7h1h, version 2.01: 22 reactions and 25 genes.

1. Methyltransferase, EC 2.1.1.-
   5 Methyltetrahydropteroyltri L glutamate + S-Adenosyl-L-homocysteine + H+ <=> S-Adenosyl-L-methionine + Tetrahydropteroyltri L glutamate  (cytosol)
   Genes: WP_020848481.1 or A7H1H_RS09625

2. S-adenosyl-L-methionine:S-adenosyl-L-methionine 3-amino-3-carboxypropyltransferase
   3 S-Adenosyl-L-methionine <=> 3 5-Methylthioadenosine + 4 H+ + Nicotianamine  (cytosol)
   Genes: A7H1H_RS10310 or A7H1H_RS11100

3. Adenosylhomocysteinase, EC 3.3.1.1
   S-Adenosyl-L-homocysteine + H2O <=> Adenosine + L-homocysteine  (cytosol)
   Genes: A7H1H_RS01395

4. O-Acetyl-L-homoserine acetate-lyase, EC 2.5.1.49
   O-Acetyl-L-homoserine + Reduced thioredoxin + thiosulfate(2-) <=> Acetate + H+ + L-homocysteine + Sulfite + Oxidized thioredoxin  (cytosol)
   Genes: WP_020848575.1 or A7H1H_RS10300

5. cysteine synthase (Thiosulfate), EC 2.5.1.47
   O-Acetyl-L-serine + Reduced thioredoxin + thiosulfate(2-) <=> Acetate + L-cysteine + H+ + Sulfite + Oxidized thioredoxin  (cytosol)
   Genes: A7H1H_RS11100 or A7H1H_RS10310

6. Cysteine Desulfhydrase, EC 4.4.1.1
   L-cysteine + H2O => Hydrogen sulfide + Ammonium + Pyruvate  (cytosol)
   Genes: A7H1H_RS08160 or (A7H1H_RS01565 or WP_020848292.1)

7. O-acetylhomoserine (thiol)-lyase, EC 2.5.1.49
   O-Acetyl-L-homoserine + Hydrogen sulfide => Acetate + H+ + L-homocysteine  (cytosol)
   Genes: WP_020848575.1 or A7H1H_RS10300

8. 5-MethyltetrahydrofolateL-homocysteine S-methyltransferase, EC 2.1.1.13
   5-Methyltetrahydrofolate + L-homocysteine <=> H+ + L-methionine + 5,6,7,8-Tetrahydrofolate  (cytosol)
   Genes: A7H1H_RS00570

9. Methionine Adenosyltransferase, EC 2.5.1.6
   ATP + H2O + L-methionine => S-Adenosyl-L-methionine + phosphate + Diphosphate  (cytosol)
   Genes: A7H1H_RS02215

10. 5 methyltetrahydropteroyltriglutamate homocysteine S methyltransferase, EC 2.1.1.14
   5 Methyltetrahydropteroyltri L glutamate + L-homocysteine => L-methionine + Tetrahydropteroyltri L glutamate  (cytosol)
   Genes: WP_020848481.1 or A7H1H_RS09625

11. cysteine synthase, EC 2.5.1.47
   O-Acetyl-L-serine + Hydrogen sulfide => Acetate + L-cysteine + H+  (cytosol)
   Genes: A7H1H_RS10310 or A7H1H_RS11100

12. O-Acetyl-L-homoserine succinate-lyase (adding cysteine), EC 2.5.1.48
   O-Acetyl-L-homoserine + L-cysteine => Acetate + L-cystathionine + H+  (cytosol)
   Genes: A7H1H_RS08165

13. Cystathionine G-Lyase, EC 4.4.1.1
   L-cystathionine + H2O => 2-Oxobutanoate + L-cysteine + Ammonium  (cytosol)
   Genes: A7H1H_RS08160

14. O-succinylhomoserine lyase (elimination), reversible, EC 4.2.99.9
   H2O + O-Succinyl-L-homoserine <=> 2-Oxobutanoate + H+ + Ammonium + Succinate  (cytosol)
   Genes: A7H1H_RS08165

15. O-succinylhomoserine lyase reversible, EC 4.2.99.9
   L-cysteine + O-Succinyl-L-homoserine <=> L-cystathionine + H+ + Succinate  (cytosol)
   Genes: A7H1H_RS08165

16. cystathionine b-lyase, EC 4.4.1.8
   L-cystathionine + H2O => L-homocysteine + Ammonium + Pyruvate  (cytosol)
   Genes: WP_020848292.1 or A7H1H_RS01565

17. 3-Mercaptopyruvate:Cyanide Sulfurtransferase, EC 2.8.1.2
   3-mercaptopyruvate + Sulfite => Pyruvate + thiosulfate(2-)  (cytosol)
   Genes: A7H1H_RS10705 or WP_004511125.1

18. homoserine O-trans-acetylase, EC 2.3.1.31
   Acetyl-CoA + L-homoserine <=> O-Acetyl-L-homoserine + CoA  (cytosol)
   Genes: (A7H1H_RS06810 or WP_004509608.1) or A7H1H_RS08460

19. 3-Mercaptopyruvate Sulfurtransferase, EC 2.8.1.2
   hydrogen cyanide + 3-mercaptopyruvate => H+ + Pyruvate + thiocyanate  (cytosol)
   Genes: WP_004511125.1 or A7H1H_RS10705

20. RE3009C
   Phosphoadenosine phosphosulfate + Reduced thioredoxin => 2 H+ + adenosine 3,5-bismonophosphate(4-) + Sulfite + Oxidized thioredoxin  (cytosol)
   Genes: A7H1H_RS10320 and A7H1H_RS10320

21. S-ribosylhomocysteine cleavage enzyme, EC 4.4.1.21
   S-Ribosyl-L-homocysteine => 4,5-dihydroxy-2,3-pentanedione + L-homocysteine  (cytosol)
   Genes: A7H1H_RS00540 or WP_020847185.1

22. Serine acetyltransferase (EC 2.3.1.30)
   Acetyl-CoA + L-serine => O-Acetyl-L-serine + CoA  (cytosol)
   Genes: WP_020847565.1 or WP_004509148.1 or A7H1H_RS11320 or A7H1H_RS04740

Genes: WP_020848481.1, A7H1H_RS09625, A7H1H_RS01395, WP_020848575.1, A7H1H_RS10300, A7H1H_RS10310, A7H1H_RS11100, A7H1H_RS08160, A7H1H_RS01565, WP_020848292.1, A7H1H_RS10705, WP_004511125.1, A7H1H_RS06810, WP_004509608.1, A7H1H_RS08460, A7H1H_RS02215, A7H1H_RS08165, A7H1H_RS00570, A7H1H_RS10320, A7H1H_RS00540, WP_020847185.1, WP_020847565.1, WP_004509148.1, A7H1H_RS11320, A7H1H_RS04740

Subsystem: Methionine and cysteine metabolism